One subsystem of Model Exported from COBRA Toolbox (emilpaulitz/PCM), a genome-scale metabolic model of an organism or community that the file does not name: 4 reactions and 2 genes.

reaction | equation | compartment | EC | gene rule | PMID
isopentenyl-diphosphate Delta3-Delta2-isomerase | [PR0101] Isopentenyl_diphosphate + 0.000255333 prot_G00821 -> Dimethylallyl_diphosphate | chloroplast | 5.3.3.2 | ATAre_6_3G11840 | -
isopentenyl-diphosphate Delta3-Delta2-isomerase (reversible) | Dimethylallyl_diphosphate + 0.000255333 prot_G00821 -> [PR0101] Isopentenyl_diphosphate | chloroplast | 5.3.3.2 | ATAre_6_3G11840 | -
isopentenyl-diphosphate Delta3-Delta2-isomerase | [PR0101] Isopentenyl_diphosphate + 0.000259457 prot_G01342 -> Dimethylallyl_diphosphate | chloroplast | 5.3.3.2 | ATAre_6_5G24100 | -
isopentenyl-diphosphate Delta3-Delta2-isomerase (reversible) | Dimethylallyl_diphosphate + 0.000259457 prot_G01342 -> [PR0101] Isopentenyl_diphosphate | chloroplast | 5.3.3.2 | ATAre_6_5G24100 | -

Genes: ATAre_6_3G11840, ATAre_6_5G24100

Subsystem: MetaCyc:mevalonate pathway I (eukaryotes and bacteria)